seed.pwy43 in an organism or community that the file does not name
Subsystem of Bacillota_E_sp_3 (MetabioinfomicsLab/Sanguineti_2025_code), a genome-scale metabolic model of an organism or community that the file does not name. It holds 3 reactions and 3 genes.

1. IMP:L-aspartate ligase (GDP-forming), EC 6.3.4.4
   IMP + L-Aspartate + GTP -> Phosphate + 2 H+ + GDP + Adenylosuccinate  (cytosol)
   Genes: mca_mca_bin_173119_contig_103508_1_999

2. 5-Amino-2-oxopentanoate:2-oxoglutarate aminotransferase, EC 2.6.1.9
   2-Oxoglutarate + L-histidinol-phosphate <-> L-Glutamate + imidazole acetol-phosphate  (cytosol)
   Genes: mca_mca_bin_173119_contig_133323_127_1179

3. L-Histidine:tRNA(His) ligase (AMP-forming), EC 6.1.1.21
   ATP + L-Histidine + tRNA(His) <-> H+ + AMP + PPi + L-Histidyl-tRNA(His)  (cytosol)
   Genes: mca_mca_bin_173119_contig_107192_1167_1